Biosynthesis of unsaturated fatty acids in an organism or community that the file does not name
Subsystem of 1496.5993.PATRIC.KEGGprot.bhi (csbl/cdifficile_diet_interactions), a genome-scale metabolic model of an organism or community that the file does not name. It holds 11 reactions and 5 genes.
The model file names no subsystems; reactions are grouped by the subsystem or pathway that their identifiers have in BiGG, VMH, KEGG or MetaCyc, so a group may be only a fragment of its pathway.
The model names genes by KEGG entries, such as cdf:CD630_25770. These are probably homologs, not this organism's own genes.

1. rxn07573 (rxn07573_c), EC 1.1.1.-
   3-Oxostearoyl-CoA + NADPH + H+ <-> 3-Hydroxystearoyl-CoA + NADP  (cytosol)
   Genes: cdf:CD630_25770 or cdf:CD630_11820 or bhy:BHWA1_00910 or dwd:DSCW_59070

2. rxn11714 (rxn11714_c), EC 3.1.2.2
   (5Z,8Z,11Z,14Z,17Z)-Icosapentaenoyl-CoA + H2O -> Eicosapentaenoic acid + CoA + H+  (cytosol)
   Genes: rst:ATY39_10555

3. rxn11717 (rxn11717_c), EC 3.1.2.2
   8,11,14-Icosatrienoyl-CoA + H2O -> 8,11,14-Icosatrienoate + CoA + H+  (cytosol)
   Genes: rst:ATY39_10555

4. Arachidoyl-Coa Hydrolase (rxn25713_c), EC 3.1.2.2
   Icosanoyl-CoA + H2O -> Arachidic acid + CoA + H+  (cytosol)
   Genes: rst:ATY39_10555

5. Oleoyl-CoA hydrolase (rxn33702_c), EC 3.1.2.-, 3.1.2.2
   Oleoyl-CoA + H2O -> Oleate + CoA + H+  (cytosol)
   Genes: rst:ATY39_10555

6. rxn11713 (rxn11713_c), EC 3.1.2.2
   alpha-Linolenoyl-CoA + H2O -> Linolenate + CoA + H+  (cytosol)
   Genes: rst:ATY39_10555

7. Stearoyl-CoA hydrolase (rxn25709_c), EC 3.1.2.2
   strcoa + H2O -> ocdca + CoA + H+  (cytosol)
   Genes: rst:ATY39_10555

8. rxn11715 (rxn11715_c), EC 3.1.2.2
   (4Z,7Z,10Z,13Z,16Z,19Z)-Docosahexaenoyl-CoA + H2O -> Docosahexaenoic acid + CoA + H+  (cytosol)
   Genes: rst:ATY39_10555

9. LINOLEOYL-RXN (rxn37686_c), EC 3.1.2.-, 3.1.2.2
   Linoleoyl-CoA + H2O -> Linoleate + CoA + H+  (cytosol)
   Genes: rst:ATY39_10555

10. rxn11716 (rxn11716_c), EC 3.1.2.2
   gamma-Linolenoyl-CoA + H2O -> Gamolenic acid + CoA + H+  (cytosol)
   Genes: rst:ATY39_10555

11. R08183 (rxn33728_c), EC 3.1.2.2
   Arachidonyl-CoA + H2O -> Arachidonate + CoA + H+  (cytosol)
   Genes: rst:ATY39_10555

Genes: cdf:CD630_25770, cdf:CD630_11820, bhy:BHWA1_00910, dwd:DSCW_59070, rst:ATY39_10555